S60_minglc_871_04-11-2021 (andreas-wagner-uzh/community-assembly-2022): Lysine degradation
Organism: an organism or community that the file does not name
7 reactions.
The model file names no subsystems; reactions are grouped by the subsystem or pathway that their identifiers have in BiGG, VMH, KEGG or MetaCyc, so a group may be only a fragment of its pathway.

reaction | equation | compartment | EC | gene rule | PMID
R04175: 6-Amino-2-oxohexanoate cyclation | 2-Oxo-6-aminocaproate ⇌ H2O + delta1-Piperideine-2-carboxylate | cytosol | - | - | -
R02201: L-Pipecolate:NAD+ 2-oxidoreductase | NADH + H+ + delta1-Piperideine-2-carboxylate → NAD + L-Pipecolate | cytosol | - | - | -
R02205: L-Pipecolate:(acceptor) 1,6-oxidoreductase | FAD + L-Pipecolate → delta1-Piperideine-6-L-carboxylate + fadh2 | cytosol | - | - | -
R00449: L-Lysine:oxygen 2-oxidoreductase (decarboxylating) | O2 + L-Lysine → H2O + CO2 + 5-Aminopentanamide | cytosol | - | - | -
R04142: rxn02893 | NADH + CO2 + H+ + 5-Acetamidopentanoate ⇌ H2O + NAD + 2-Oxo-6-acetamidocaproate | cytosol | - | - | -
R02313: N6-(L-1,3-Dicarboxypropyl)-L-lysine:NAD+ oxidoreductase | H2O + NAD + Saccharopine ⇌ NADH + L-Glutamate + H+ + Allysine | cytosol | - | - | -
R03102: L-2-Aminoadipate-6-semialdehyde:NAD+ 6-oxidoreductase | H2O + NAD + Allysine → NADH + H+ + L-2-Aminoadipate | cytosol | - | - | -